One subsystem of Path2Models BMID000000140499, a genome-scale metabolic model of Bacillus cereus (strain AH820): 21 reactions and 25 genes.
The model assigns no subsystems; reactions are grouped by the KEGG pathway of their KEGG reaction, so a group may be only a fragment of its pathway. Arrows are two-way because the pipeline did not curate directions.

1. alpha-D-Glucose 6-phosphate ketol-isomerase, EC 5.3.1.9
   beta-D-fructofuranose 6-phosphate(2-) <=> alpha-D-glucose 6-phosphate(2-)  (intracellular)
   Genes: BCAH820_5009 or MetaCyc_GHSL_5023_MONOMER

2. alpha-D-Glucose 1-phosphate 1,6-phosphomutase, EC 5.4.2.10, 5.4.2.2, 5.4.2.5, 5.4.2.6, 5.4.2.8
   alpha-D-glucose 6-phosphate(2-) <=> alpha-D-glucose 1-phosphate(2-)  (intracellular)
   Genes: BCAH820_5030 or MetaCyc_GHSL_5044_MONOMER

3. UTP:alpha-D-glucose-1-phosphate uridylyltransferase, EC 2.7.7.9
   H(+) + diphosphate(3-) + UDP-D-glucose(2-) <=> H(+) + UTP (3-) + alpha-D-glucose 1-phosphate(2-)  (intracellular)
   Genes: BCAH820_5029 or MetaCyc_GHSL_5043_MONOMER

4. ATP:alpha-D-glucose-1-phosphate adenylyltransferase, EC 2.7.7.27
   H(+) + ATP + alpha-D-glucose 1-phosphate(2-) <=> diphosphate(3-) + ADP-D-glucose  (intracellular)
   Genes: BCAH820_4978 or BCAH820_4979 or MetaCyc_GHSL_4992_MONOMER

5. ADP-glucose:1,4-alpha-D-glucan 4-alpha-D-glucosyltransferase, EC 2.4.1.21
   linear maltodextrin + ADP <=> ADP-D-glucose + linear maltodextrin  (intracellular)
   Genes: BCAH820_4977

6. 1,4-alpha-D-Glucan:1,4-alpha-D-glucan 6-alpha-D-(1,4-alpha-D-glucano)-transferase, EC 2.4.1.18
   linear maltodextrin <=> starch  (intracellular)
   Genes: BCAH820_4980

7. 1,4-alpha-D-Glucan glucanohydrolase, EC 3.2.1.1
   starch <=> starch + H2O  (intracellular)
   Genes: BCAH820_3508

8. 1,4-alpha-D-Glucan:orthophosphate alpha-D-glucosyltransferase, EC 2.4.1.1
   linear maltodextrin + alpha-D-glucose 1-phosphate(2-) <=> starch + phosphate  (intracellular)
   Genes: BCAH820_4976

9. 1,4-alpha-D-Glucan glucohydrolase, EC 3.2.1.10, 3.2.1.3
   starch + H2O <=> starch + alpha-D-glucose  (intracellular)
   Genes: BCAH820_4034

10. ATP:alpha-D-glucose 6-phosphotransferase, EC 2.7.1.1, 2.7.1.2
   H(+) + alpha-D-glucose 6-phosphate(2-) + ADP <=> ATP + alpha-D-glucose  (intracellular)
   Genes: BCAH820_4283

11. sucrose alpha-glucohydrolase, EC 3.2.1.20, 3.2.1.21, 3.2.1.22, 3.2.1.26, 3.2.1.48
   sucrose + H2O <=> beta-D-fructofuranose + alpha-D-glucose  (intracellular)
   Genes: BCAH820_0413

12. maltose glucohydrolase, EC 3.2.1.20
   maltose + H2O <=> 2 alpha-D-glucose  (intracellular)
   Genes: BCAH820_0413

13. Isomaltose 6-alpha-D-glucanohydrolase, EC 3.2.1.10, 3.2.1.21
   H2O + isomaltose <=> D-glucopyranose + alpha-D-glucose  (intracellular)
   Genes: BCAH820_4034 or MetaCyc_GHSL_4047_MONOMER

14. alpha-D-Glucose 6-phosphate phosphohydrolase, EC 3.1.3.9
   H2O + alpha-D-glucose 6-phosphate(2-) <=> phosphate + alpha-D-glucose  (intracellular)
   Genes: BCAH820_4283

15. alpha,alpha-Trehalose-6-phosphate phosphoglucohydrolase, EC 3.2.1.122, 3.2.1.93
   H2O + alpha,alpha-trehalose 6-phosphate(2-) <=> D-glucopyranose + beta-D-glucose 6-phosphate(2-)  (intracellular)
   Genes: BCAH820_0687

16. 1,4-alpha-D-Glucan:1,4-alpha-D-glucan 4-alpha-D-glycosyltransferase, EC 2.4.1.25
   maltose <=> D-glucopyranose + linear maltodextrin  (intracellular)
   Genes: BCAH820_0413

17. ATP:D-fructose 6-phosphotransferase, EC 2.7.1.1, 2.7.1.4
   H(+) + ADP + beta-D-fructofuranose 6-phosphate(2-) <=> beta-D-fructofuranose + ATP  (intracellular)
   Genes: MetaCyc_GHSL_4296_MONOMER

18. UDP-glucose:NAD+ 6-oxidoreductase, EC 1.1.1.22
   H2O + UDP-D-glucose(2-) + 2 NAD(+) <=> 3 H(+) + 2 NADH(2-) + UDP-alpha-D-glucuronate(3-)  (intracellular)
   Genes: BCAH820_5290 or MetaCyc_GHSL_5377_MONOMER or MetaCyc_GHSL_5305_MONOMER

19. protein-Npi-phospho-L-histidine:sugar phosphotransferase, EC 2.7.1.69
   2 H(+) + Sucrose 6-phosphate + Protein histidine <=> sucrose + Protein N(pi)-phospho-L-histidine  (intracellular)
   Genes: BCAH820_0919

20. R02780, EC 2.7.1.69
   2 H(+) + alpha,alpha-trehalose 6-phosphate(2-) + Protein histidine <=> alpha,alpha-trehalose + Protein N(pi)-phospho-L-histidine  (intracellular)
   Genes: BCAH820_0686 or BCAH820_5411

21. Protein-N(pai)-phosphohistidine:sugar N(pai)-phosphotransferase, EC 2.7.1.69
   2 H(+) + maltose 6'-phosphate(2-) + Protein histidine <=> maltose + Protein N(pi)-phospho-L-histidine  (intracellular)
   Genes: BCAH820_5411

Subsystem: Starch and sucrose metabolism